38347.3 (emmamglass/PATHGENN): Drug metabolism - other enzymes
Organism: Leptospira interrogans serovar Hardjo-prajitno
7 reactions and 8 genes.
The model file names no subsystems; reactions are grouped by the subsystem or pathway that their identifiers have in BiGG, VMH, KEGG or MetaCyc, so a group may be only a fragment of its pathway.
The model names genes by KEGG entries, such as lil:LA_4295. These are probably homologs, not this organism's own genes.

reaction | equation | compartment | EC | gene rule | PMID
rxn11766_c: 6-Methylthiopurine 5'-Monophosphate Ribonucleotide:Diphosphate Phospho-D-Ribosyltransferase | 6-Methylmercaptopurine + PRPP <=> 6-Methylthioinosine-5'-monophosphate + PPi + H+ | cytosol | 2.4.2.8 | lil:LA_4295 or paeu:BN889_05176 | -
rxn11765_c: 6-Thioinosine 5'-Monophosphate:Diphosphate Phospho-D-Ribosyltransferase | Mercaptopurine + PRPP <=> 6-Thioinosine 5'-monophosphate + PPi + H+ | cytosol | 2.4.2.8 | lil:LA_4295 or paeu:BN889_05176 | -
rxn11768_c: 6-thioinosine 5'-monophosphate:NAD+ oxidoreductase | 6-Thioinosine 5'-monophosphate + H2O + NAD <=> 6-Thioxanthine 5'-monophosphate + NADH + H+ | cytosol | 1.1.1.205 | ftu:FTT_1317c or lil:LA_1986 | -
rxn11772_c: 6-Thioxanthine 5'-Monophosphate:L-Glutamine Amido-Ligase (Amp-Forming) | 6-Thioxanthine 5'-monophosphate + H2O + ATP + L-Glutamine <=> 6-Thioguanosine monophosphate + PPi + AMP + L-Glutamate + 3 H+ | cytosol | 6.3.5.2 | lil:LA_2087 or axo:NH44784_059261 | -
rxn11773_c: 6-Thioguanosine Monophosphate:Diphosphate Phospho-D-Ribosyltransferase | Thioguanine + PRPP <=> PPi + H+ + 6-Thioguanosine monophosphate | cytosol | 2.4.2.8 | lil:LA_4295 or paeu:BN889_05176 | -
rxn11749_c: 5'-deoxy-5-fluorocytidine aminohydrolase | 5'-Deoxy-5-fluorocytidine + H2O + H+ <=> Doxifluridine + NH3 | cytosol | 3.5.4.5 | dau:Daud_2046 | -
rxn11760_c: ATP:5-fluorouridine 5'-phosphotransferase | 5-Fluorouridine + ATP <=> 5-Fluorouridine monophosphate + ADP + H+ | cytosol | 2.7.1.48 | tpx:Turpa_2698 | -